Urea cycle in Streptococcus dysgalactiae subsp equisimilis GGS 124
Subsystem of AGORA2 Streptococcus dysgalactiae subsp equisimilis GGS 124, a genome-scale metabolic model of Streptococcus dysgalactiae subsp equisimilis GGS 124, version 2.01. It holds 3 reactions and 5 genes.

1. L-Glutamate 5-Semialdehyde Dehydratase (Spontaneous) (G5SADs)
   L-Glutamate 5-semialdehyde => 1-Pyrroline-5-carboxylate + H2O + H+  (cytosol)

2. Glycine Amidinotransferase, Cytosolic (GLYAMDTRc), EC 2.1.4.1
   L-arginine + Glycine <=> guanidinoacetic acid + Ornithine  (cytosol)
   Genes: SDEG_RS00860 or SDEG_RS08465 or WP_041788752.1 or SDEG_RS01265

3. ornithine carbamoyltransferase (OCBT), EC 2.1.3.3
   Carbamoyl phosphate + Ornithine <=> L-citrulline + H+ + phosphate  (cytosol)
   Genes: 486410.3.1528_21.peg

Genes: SDEG_RS00860, SDEG_RS08465, WP_041788752.1, SDEG_RS01265, 486410.3.1528_21.peg